Threonine and Lysine Metabolism in Escherichia coli str. K-12 substr. MG1655
Subsystem of glcAnaerobicNo3 (SBRG/MetPath), a genome-scale metabolic model of Escherichia coli str. K-12 substr. MG1655. It holds 19 reactions and 20 genes.

reaction | equation | compartment | EC | gene rule | PMID
Aspartate kinase | L-Aspartate + ATP ⇌ 4-Phospho-L-aspartate + ADP | cytosol | 2.7.2.4 | thrA or metL or lysC | -
Aspartate-semialdehyde dehydrogenase | L-Aspartate 4-semialdehyde + Nicotinamide adenine dinucleotide phosphate + Phosphate ⇌ 4-Phospho-L-aspartate + H+ + Nicotinamide adenine dinucleotide phosphate - reduced | cytosol | 1.2.1.11 | asd | -
L-allo-threonine dehydrogenase | L-Allo-threonine + Nicotinamide adenine dinucleotide phosphate ⇌ L-2-Amino-3-oxobutanoate + H+ + Nicotinamide adenine dinucleotide phosphate - reduced | cytosol | 1.1.1.381 | ydfG | -
L-2-amino-3-oxobutanoate decarboxylation (spontaneous) | L-2-Amino-3-oxobutanoate + H+ → Aminoacetone + CO2 | cytosol | 1.1.1.381 | none (spontaneous) | -
Aminopropanol dehydrogenase reversible | Aminoacetone + H+ + Nicotinamide adenine dinucleotide - reduced ⇌ 1-Aminopropan-2-ol + Nicotinamide adenine dinucleotide | cytosol | 1.1.1.75, 2.3.1.37 | gldA | -
Homoserine dehydrogenase (NADPH) | L-Homoserine + Nicotinamide adenine dinucleotide phosphate ⇌ L-Aspartate 4-semialdehyde + H+ + Nicotinamide adenine dinucleotide phosphate - reduced | cytosol | 1.1.1.3 | metL or thrA | -
Dihydrodipicolinate synthase | L-Aspartate 4-semialdehyde + Pyruvate → 2,3-Dihydrodipicolinate + H+ + 2 H2O | cytosol | - | dapA | -
Dihydrodipicolinate reductase (NADPH) | 2,3-Dihydrodipicolinate + H+ + Nicotinamide adenine dinucleotide phosphate - reduced → Nicotinamide adenine dinucleotide phosphate + 2,3,4,5-Tetrahydrodipicolinate | cytosol | 1.3.1.26 | dapB | -
Tetrahydrodipicolinate succinylase | H2O + Succinyl-CoA + 2,3,4,5-Tetrahydrodipicolinate → Coenzyme A + N-Succinyl-2-L-amino-6-oxoheptanedioate | cytosol | 2.3.1.117 | dapD | -
Succinyldiaminopimelate transaminase | 2-Oxoglutarate + N-Succinyl-LL-2,6-diaminoheptanedioate ⇌ L-Glutamate + N-Succinyl-2-L-amino-6-oxoheptanedioate | cytosol | 2.6.1.17 | argD | -
Homoserine kinase | ATP + L-Homoserine → ADP + H+ + O-Phospho-L-homoserine | cytosol | 2.7.1.39 | thrB | -
Threonine synthase | H2O + O-Phospho-L-homoserine → Phosphate + L-Threonine | cytosol | 4.2.3.1 | thrC | -
Threonine aldolase | L-Threonine → Acetaldehyde + Glycine | cytosol | - | glyA or ltaE | -
Phospho-L-threonine phosphatase (periplasmic) | H2O + L-Threonine O-3-phosphate → Phosphate + L-Threonine | periplasm | 3.1.3 | aphA | -
Succinyl-diaminopimelate desuccinylase | H2O + N-Succinyl-LL-2,6-diaminoheptanedioate → LL-2,6-Diaminoheptanedioate + Succinate | cytosol | 3.5.1.18 | dapE | -
Diaminopimelate epimerase | LL-2,6-Diaminoheptanedioate ⇌ Meso-2,6-Diaminoheptanedioate | cytosol | 5.1.1.7 | dapF | -
Diaminopimelate decarboxylase | Meso-2,6-Diaminoheptanedioate + H+ → CO2 + L-Lysine | cytosol | 4.1.1.20 | lysA | -
Lysine decarboxylase | H+ + L-Lysine → 1,5-Diaminopentane + CO2 | cytosol | 4.1.1.18 | ldcC or cadA | -
L-allo-Threonine Aldolase | L-Allo-threonine → Acetaldehyde + Glycine | cytosol | - | glyA or ltaE | -

Genes: gldA, asd, thrA, metL, lysC, ydfG, lysA, dapF, dapB, dapA, thrB, ldcC, cadA, aphA, dapE, argD, dapD, glyA, ltaE, thrC